Glutathione metabolism in Streptococcus pyogenes serotype M28 (strain MGAS6180)
Subsystem of Path2Models BMID000000141779, a genome-scale metabolic model of Streptococcus pyogenes serotype M28 (strain MGAS6180). It holds 8 reactions and 8 genes.
The model assigns no subsystems; reactions are grouped by the KEGG pathway of their KEGG reaction, so a group may be only a fragment of its pathway. Arrows are two-way because the pipeline did not curate directions.

reaction | equation | compartment | EC | gene rule | PMID
R04951 | H2O + R-S-Cysteinylglycine <-> S-alkyl-L-cysteine + glycine | intracellular | 3.4.11.1, 3.4.11.2, 3.4.11.23, 3.4.13.- | M28_Spy0921 or M28_Spy0767 or M28_Spy1209 | -
L-cysteinylglycine dipeptidase | H2O + L-cysteinylglycine <-> glycine + L-cysteine zwitterion | intracellular | 3.4.11.1, 3.4.11.2, 3.4.11.23, 3.4.13.-, 3.4.13.18, 3.4.13.3 | M28_Spy0921 or M28_Spy0767 or M28_Spy1209 | -
RX:glutathione R-transferase | hexyl group + R-S-Glutathione <-> glutathione + RX | intracellular | 2.5.1.18 | M28_Spy0699 | -
glutathione:hydrogen-peroxide oxidoreductase | hydrogen peroxide + 2 glutathione <-> glutathione disulfide(2-) + 2 H2O | intracellular | 1.11.1.9 | M28_Spy0482 or MetaCyc_GHAD_535_MONOMER | -
glutathione:NADP+ oxidoreductase | H(+) + glutathione disulfide(2-) + NADPH <-> NADP(+) + 2 glutathione | intracellular | 1.6.4.2, 1.8.1.7 | M28_Spy0607 or MetaCyc_GHAD_661_MONOMER | -
glutathione:lipid-hydroperoxide oxidoreductase | lipid + glutathione disulfide(2-) + 2 H2O <-> alkyl hydroperoxide + 2 glutathione | intracellular | 1.11.1.12 | MetaCyc_GHAD_535_MONOMER | -
D-glucose-6-phosphate:NADP+ 1-oxidoreductase | H(+) + 6-O-phosphono-D-glucono-1,5-lactone + NADPH <-> NADP(+) + beta-D-glucose 6-phosphate(2-) | intracellular | 1.1.1.49 | - | -
6-phospho-D-gluconate:NADP+ 2-oxidoreductase (decarboxylating) | CO(2) + D-ribulose 5-phosphate(2-) + NADPH <-> 6-phosphonatooxy-D-gluconate + NADP(+) | intracellular | 1.1.1.-, 1.1.1.44 | - | -